Lactobacillus crispatus strain C037 (Tjmoutinho/Lactobacillus): Alanine, aspartate and glutamate metabolism
Organism: Lactobacillus crispatus
9 reactions and 10 genes.
The model file names no subsystems; reactions are grouped by the subsystem or pathway that their identifiers have in BiGG, VMH, KEGG or MetaCyc, so a group may be only a fragment of its pathway.

reaction | equation | compartment | EC | gene rule | PMID
rxn00509_c: Succinate-semialdehyde:NADP+ oxidoreductase | H2O + NADP + 4-Oxobutanoate → NADPH + Succinate + 2 H+ | cytosol | 1.2.1.16, 1.2.1.79 | 47770__SBML_DOT*SBML_DOT__peg_._1994 | -
rxn00345_c: N-Acetyl-L-aspartate amidohydrolase | H2O + N-Acetyl-L-aspartate ⇌ Acetate + L-Aspartate | cytosol | 3.5.1.15 | 47770__SBML_DOT*SBML_DOT__peg_._2139 | -
rxn00416_c: L-aspartate:L-glutamine amido-ligase (AMP-forming) | H2O + ATP + L-Aspartate + L-Glutamine → PPi + AMP + L-Glutamate + 2 H+ + L-Asparagine | cytosol | 6.3.5.4 | 47770__SBML_DOT*SBML_DOT__peg_._569 | -
rxn00187_c: L-Glutamate:ammonia ligase (ADP-forming) | ATP + NH3 + L-Glutamate → ADP + Phosphate + L-Glutamine + H+ | cytosol | 6.3.1.2 | 47770__SBML_DOT*SBML_DOT__peg_._103 | -
rxn00189_c: L-Glutamine amidohydrolase | H2O + L-Glutamine → NH3 + L-Glutamate | cytosol | 3.5.1.2, 3.5.1.38, 6.3.5.4 | 47770__SBML_DOT*SBML_DOT__peg_._2103 or 47770__SBML_DOT*SBML_DOT__peg_._2104 or 47770__SBML_DOT*SBML_DOT__peg_._2105 | -
rxn00260_c: L-Aspartate:2-oxoglutarate aminotransferase | 2-Oxoglutarate + L-Aspartate ⇌ L-Glutamate + Oxaloacetate | cytosol | 2.6.1.1 | 47770__SBML_DOT*SBML_DOT__peg_._437 | -
rxn00340_c: L-Aspartate:ammonia ligase (AMP-forming) | ATP + NH3 + L-Aspartate → PPi + AMP + 2 H+ + L-Asparagine | cytosol | 6.3.1.1, 6.3.5.4 | 47770__SBML_DOT*SBML_DOT__peg_._2090 | -
rxn00508_c: Succinate-semialdehyde:NAD+ oxidoreductase | H2O + NAD + 4-Oxobutanoate → NADH + Succinate + 2 H+ | cytosol | 1.2.1.16, 1.2.1.24 | 47770__SBML_DOT*SBML_DOT__peg_._1994 | -
rxn00113_c: Carbon-dioxide:ammonia ligase (ADP-forming,carbamate-phosphorylating) | H2O + 2 ATP + CO2 + NH3 ⇌ 2 ADP + Phosphate + 3 H+ + Carbamoylphosphate | cytosol | 6.3.4.16, 6.3.4.16- | 47770__SBML_DOT*SBML_DOT__peg_._1379 | -

Genes: 47770__SBML_DOT*SBML_DOT__peg_._1994, 47770__SBML_DOT*SBML_DOT__peg_._569, 47770__SBML_DOT*SBML_DOT__peg_._2139, 47770__SBML_DOT*SBML_DOT__peg_._2090, 47770__SBML_DOT*SBML_DOT__peg_._103, 47770__SBML_DOT*SBML_DOT__peg_._1379, 47770__SBML_DOT*SBML_DOT__peg_._2103, 47770__SBML_DOT*SBML_DOT__peg_._2104, 47770__SBML_DOT*SBML_DOT__peg_._2105, 47770__SBML_DOT*SBML_DOT__peg_._437